# Metabolic pathways - Pseudonocardia sp. HH130629-09 (part 6 of 9)
KEGG pathway pseh01100
Organism: Pseudonocardia sp. HH130629-09 (Prokaryotes > Bacteria > Actinomycetota > Pseudonocardia)
Genes are placed on KEGG's reference pathway by orthology. The organism may not use every step.

Further reactions
  Glutaryl-[acp] methyl ester <=> 3-Ketopimeloyl-[acp] methyl ester. Glutaryl-[acp] methyl ester + Malonyl-[acyl-carrier protein] <=> 3-Ketopimeloyl-[acp] methyl ester + CO2 + Acyl-carrier protein (R10119, EC 2.3.1.179). Catalysed by 3-oxoacyl-[acyl-carrier-protein] synthase II: XF36_05990.
  3-Ketopimeloyl-[acp] methyl ester <=> 3-Hydroxypimeloyl-[acp] methyl ester. 3-Ketopimeloyl-[acp] methyl ester + NADPH + H+ <=> 3-Hydroxypimeloyl-[acp] methyl ester + NADP+ (R10120, EC 1.1.1.100). Catalysed by 3-oxoacyl-[acyl-carrier protein] reductase: XF36_09005, XF36_09265, XF36_09975, XF36_18365, XF36_25120, fabG, XF36_28345.
  D-Ribulose 1-phosphate <=> Glycerone phosphate. D-Ribulose 1-phosphate <=> Glycerone phosphate + Glycolaldehyde (R12696, EC 4.1.2.17). Catalysed by L-fuculose-phosphate aldolase: XF36_09535.
  2-Methoxy-6-all-trans-polyprenyl-1,4-benzoquinol <=> 5-Methoxy-2-methyl-3-(all-trans-polyprenyl)benzene-1,4-diol. S-Adenosyl-L-methionine + 2-Methoxy-6-all-trans-polyprenyl-1,4-benzoquinol <=> S-Adenosyl-L-homocysteine + 5-Methoxy-2-methyl-3-(all-trans-polyprenyl)benzene-1,4-diol (R09737, EC 2.1.1.201). Catalysed by demethylmenaquinone methyltransferase / 2-methoxy-6-polyprenyl-1,4-benzoquinol methylase: XF36_00640.
  UDP-glucose <=> UDP-glucuronate. UDP-glucose + H2O + 2 NAD+ <=> UDP-glucuronate + 2 NADH + 2 H+ (R00286, EC 1.1.1.22). Catalysed by UDPglucose 6-dehydrogenase: XF36_02850.
  Xylitol <=> D-Xylulose. Xylitol + NAD+ <=> D-Xylulose + NADH + H+ (R01896, EC 1.1.1.14). Catalysed by L-iditol 2-dehydrogenase: XF36_01430, XF36_12745.
  D-Xylulose <=> D-Xylulose 5-phosphate. ATP + D-Xylulose <=> ADP + D-Xylulose 5-phosphate (R01639, EC 2.7.1.17). Catalysed by xylulokinase: XF36_08565, XF36_12620, XF36_16880.
  trans-Cinnamate <=> cis-3-(3-Carboxyethenyl)-3,5-cyclohexadiene-1,2-diol. trans-Cinnamate + Oxygen + NADH + H+ <=> cis-3-(3-Carboxyethenyl)-3,5-cyclohexadiene-1,2-diol + NAD+ (R06783, EC 1.14.12.19). Catalysed by 3-phenylpropionate/trans-cinnamate dioxygenase ferredoxin component: XF36_06485.
  4-Methylbenzyl alcohol <=> p-Tolualdehyde. 4-Methylbenzyl alcohol + NAD+ <=> p-Tolualdehyde + NADH + H+ (R05282, EC 1.1.1.90). Catalysed by aryl-alcohol dehydrogenase: XF36_13810.
  2-Methylbenzyl alcohol <=> 2-Methylbenzaldehyde. 2-Methylbenzyl alcohol + NAD+ <=> 2-Methylbenzaldehyde + NADH + H+ (R05348, EC 1.1.1.90). Catalysed by aryl-alcohol dehydrogenase: XF36_13810.
  3-Methylbenzyl alcohol <=> 3-Methylbenzaldehyde. 3-Methylbenzyl alcohol + NAD+ <=> 3-Methylbenzaldehyde + NADH + H+ (R05347, EC 1.1.1.90). Catalysed by aryl-alcohol dehydrogenase: XF36_13810.
  5,10-Methylenetetrahydromethanopterin <=> 5-Methyl-5,6,7,8-tetrahydromethanopterin. 5,10-Methylenetetrahydromethanopterin + Reduced coenzyme F420 <=> 5-Methyl-5,6,7,8-tetrahydromethanopterin + Coenzyme F420 (R04464, EC 1.5.98.2). Catalysed by 5,10-methylenetetrahydromethanopterin reductase: XF36_06775.
  (6Z,9Z,12Z,15Z,18Z,21Z)-Tetracosahexaenoyl-CoA => (2E,6Z,9Z,12Z,15Z,18Z,21Z)-Tetracosaheptaenoyl-CoA. (6Z,9Z,12Z,15Z,18Z,21Z)-Tetracosahexaenoyl-CoA + Oxygen <=> (2E,6Z,9Z,12Z,15Z,18Z,21Z)-Tetracosaheptaenoyl-CoA + Hydrogen peroxide (R07934, EC 1.3.3.6). Catalysed by acyl-CoA oxidase: XF36_25955.
  (6Z,9Z,12Z,15Z,18Z)-Tetracosapentaenoyl-CoA => (2E,6Z,9Z,12Z,15Z,18Z)-Tetracosahexaenoyl-CoA. (6Z,9Z,12Z,15Z,18Z)-Tetracosapentaenoyl-CoA + Oxygen <=> (2E,6Z,9Z,12Z,15Z,18Z)-Tetracosahexaenoyl-CoA + Hydrogen peroxide (R07950, EC 1.3.3.6). Catalysed by acyl-CoA oxidase: XF36_25955.
  Anthraniloyl-CoA <=> 2-Methylquinolin-4-ol. Anthraniloyl-CoA + 2 Malonyl-CoA <=> 2-Methylquinolin-4-ol + 3 CO2 + 3 CoA (R12049, EC 2.3.1.-). Catalysed by acyl carrier protein: XF36_05995.
  Indoleglycerol phosphate <=> Indole. Indoleglycerol phosphate <=> Indole + D-Glyceraldehyde 3-phosphate (R02340, EC 4.2.1.20). Catalysed by tryptophan synthase alpha chain: XF36_23820; tryptophan synthase beta chain: XF36_23825; tryptophan synthase beta chain: XF36_11210.
  Acetate <=> Acetyl-CoA. ATP + Acetate + CoA <=> AMP + Diphosphate + Acetyl-CoA (R00235, EC 6.2.1.1). Catalysed by acetyl-CoA synthetase: XF36_07840, XF36_12780, XF36_21645, XF36_23000.
  5,10-Methylenetetrahydrofolate <=> 5-Methyltetrahydrofolate. 5-Methyltetrahydrofolate + NAD+ <=> 5,10-Methylenetetrahydrofolate + NADH + H+ (R07168, EC 1.5.1.54). Catalysed by methylenetetrahydrofolate reductase (NADH): XF36_08165.
  2-Oxo-3-hydroxy-4-phosphobutanoate <=> O-Phospho-4-hydroxy-L-threonine. O-Phospho-4-hydroxy-L-threonine + 2-Oxoglutarate <=> 2-Oxo-3-hydroxy-4-phosphobutanoate + L-Glutamate (R05085, EC 2.6.1.52). Catalysed by phosphoserine aminotransferase: XF36_22160.
  Pyridoxine phosphate <=> Pyridoxal phosphate. Pyridoxine phosphate + Oxygen <=> Hydrogen peroxide + Pyridoxal phosphate (R00278, EC 1.4.3.5). Catalysed by pyridoxamine 5'-phosphate oxidase: XF36_22130.
  L-4-Hydroxyphenylglycine + L-Arginine + L-Serine <=> Nocardicin G. 5 ATP + 3 L-4-Hydroxyphenylglycine + L-Arginine + L-Serine + H2O <=> 5 AMP + 5 Diphosphate + Nocardicin G + L-4-Hydroxyphenylglycyl-L-arginine (R10880). Catalysed by MbtH protein: XF36_12235, XF36_26710.
  O-Phospho-L-serine <=> N-[(2S)-2-Amino-2-carboxyethyl]-L-glutamate. O-Phospho-L-serine + L-Glutamate <=> N-[(2S)-2-Amino-2-carboxyethyl]-L-glutamate + Orthophosphate (R11705, EC 2.5.1.140). Catalysed by N-(2-amino-2-carboxyethyl)-L-glutamate synthase: XF36_12295.
  Thiamin monophosphate <=> Thiamine. Thiamin monophosphate + H2O <=> Thiamine + Orthophosphate (R02135, EC 3.1.3.100). Catalysed by ribosome biogenesis GTPase / thiamine phosphate phosphatase: XF36_02290.
  UDP-N-acetyl-alpha-D-glucosamine <=> UDP-2-acetamido-2,6-dideoxy-beta-L-arabino-hexos-4-ulose. UDP-N-acetyl-alpha-D-glucosamine <=> UDP-2-acetamido-2,6-dideoxy-beta-L-arabino-hexos-4-ulose + H2O (R09697, EC 4.2.1.115). Catalysed by UDP-N-acetylglucosamine 4,6-dehydratase: XF36_24825.
  2-trans,6-trans-Farnesal <=> Farnesoic acid. 2-trans,6-trans-Farnesal + NAD+ + H2O <=> Farnesoic acid + NADH + H+ (R08146, EC 1.2.1.3). Catalysed by aldehyde dehydrogenase (NAD+): XF36_02715, XF36_03390, XF36_16195, XF36_16230, XF36_18570, XF36_23890, XF36_26535.
  5-Amino-6-(1-D-ribitylamino)uracil <=> 5-Amino-5-(4-hydroxybenzyl)-6-(D-ribitylimino)-5,6-dihydrouracil. 5-Amino-6-(1-D-ribitylamino)uracil + L-Tyrosine + S-Adenosyl-L-methionine <=> 5-Amino-5-(4-hydroxybenzyl)-6-(D-ribitylimino)-5,6-dihydrouracil + Iminoglycine + L-Methionine + 5'-Deoxyadenosine (R12161, EC 2.5.1.147). Catalysed by FO synthase: fbiC (XF36_01695).
  5-Amino-5-(4-hydroxybenzyl)-6-(D-ribitylimino)-5,6-dihydrouracil <=> 7,8-Didemethyl-8-hydroxy-5-deazariboflavin. 5-Amino-5-(4-hydroxybenzyl)-6-(D-ribitylimino)-5,6-dihydrouracil + S-Adenosyl-L-methionine <=> 7,8-Didemethyl-8-hydroxy-5-deazariboflavin + Ammonia + L-Methionine + 5'-Deoxyadenosine (R12162, EC 4.3.1.32). Catalysed by FO synthase: fbiC.
  (2S)-Lactyl-2-diphospho-5'-guanosine + 7,8-Didemethyl-8-hydroxy-5-deazariboflavin <=> Coenzyme F420-0. 7,8-Didemethyl-8-hydroxy-5-deazariboflavin + (2S)-Lactyl-2-diphospho-5'-guanosine <=> Coenzyme F420-0 + GMP (R09398, EC 2.7.8.28). Catalysed by LPPG:FO 2-phospho-L-lactate transferase: XF36_02095.
  Coenzyme F420-0 <=> Coenzyme F420-1. Coenzyme F420-0 + GTP + L-Glutamate <=> Coenzyme F420-1 + GDP + Orthophosphate (R09399, EC 6.3.2.31). Catalysed by dehydro coenzyme F420 reductase / coenzyme F420-0:L-glutamate ligase / coenzyme F420-1:gamma-L-glutamate ligase: XF36_02100.
  Coenzyme F420-1 <=> Coenzyme F420. Coenzyme F420-1 + GTP + L-Glutamate <=> Coenzyme F420 + GDP + Orthophosphate (R09400, EC 6.3.2.34). Catalysed by dehydro coenzyme F420 reductase / coenzyme F420-0:L-glutamate ligase / coenzyme F420-1:gamma-L-glutamate ligase: XF36_02100.
  L-Threonine <=> 2-Oxobutanoate. L-Threonine <=> 2-Oxobutanoate + Ammonia (R00996, EC 4.3.1.19). Catalysed by threonine dehydratase: XF36_02065, XF36_04175, XF36_20660.
  L-Cystathionine <=> L-Cysteine. L-Cystathionine + H2O <=> L-Cysteine + Ammonia + 2-Oxobutanoate (R01001, EC 4.4.1.1). Catalysed by cystathionine gamma-lyase: XF36_18705.
  Ammonia <=> L-Glutamine. ATP + L-Glutamate + Ammonia <=> ADP + Orthophosphate + L-Glutamine (R00253, EC 6.3.1.2). Catalysed by glutamine synthetase: XF36_08640, XF36_08720.
  Very-long-chain acyl-CoA <=> Very-long-chain alpha-carboxyacyl-CoA. ATP + Very-long-chain acyl-CoA + HCO3- <=> ADP + Orthophosphate + Very-long-chain alpha-carboxyacyl-CoA (R13256, EC 6.4.1.-). Catalysed by acetyl-CoA/propionyl-CoA/long-chain acyl-CoA carboxylase, biotin carboxylase, biotin carboxyl carrier protein: XF36_01865; propionyl-CoA/long-chain acyl-CoA carboxylase carboxyl transferase subunit: XF36_01940; acyl-CoA carboxylase epsilon subunit: XF36_01935.
  (2R)-3-Sulfolactate <=> 3-Sulfopyruvate. (2R)-3-Sulfolactate + NAD+ <=> 3-Sulfopyruvate + NADH + H+ (R07136, EC 1.1.1.37). Catalysed by malate dehydrogenase: XF36_15360.
  Propanoyl-CoA <=> Propenoyl-CoA. Propanoyl-CoA + Oxygen <=> Propenoyl-CoA + Hydrogen peroxide (R12356, EC 1.3.3.6). Catalysed by acyl-CoA oxidase: XF36_25955.
  3-Oxopropanoate <=> Acetyl-CoA. 3-Oxopropanoate + CoA + NAD+ <=> Acetyl-CoA + CO2 + NADH + H+ (R00705, EC 1.2.1.18, 1.2.1.27). Catalysed by malonate-semialdehyde dehydrogenase (acetylating) / methylmalonate-semialdehyde dehydrogenase: XF36_04520, XF36_11390.
  3-Oxopropanoate <=> Acetyl-CoA. 3-Oxopropanoate + CoA + NADP+ <=> Acetyl-CoA + CO2 + NADPH + H+ (R00706, EC 1.2.1.18). Catalysed by malonate-semialdehyde dehydrogenase (acetylating) / methylmalonate-semialdehyde dehydrogenase: XF36_04520, XF36_11390.
  Octaketide bicyclic intermediate <=> (S)-Chiral alcohol. Octaketide bicyclic intermediate + NADPH + H+ <=> (S)-Chiral alcohol + NADP+ (R09306, EC 1.1.1.-). Catalysed by ketoreductase RED1: XF36_09650.
  (S)-Chiral alcohol <=> (S)-Hemiketal (R09307). Catalysed by ketoreductase RED1: XF36_09650.
  (S)-Hemiketal <=> (S)-DNPA. (S)-Hemiketal <=> (S)-DNPA + H2O (R09308, EC 4.2.1.-). Catalysed by ketoreductase RED1: XF36_09650.
  L-Ribulose 5-phosphate <=> D-Xylulose 5-phosphate (R05850, EC 5.1.3.4). Catalysed by L-ribulose-5-phosphate 4-epimerase: XF36_13420.
  dTDP-3-methyl-4-oxo-2,6-dideoxy-D-glucose <=> dTDP-3-methyl-4-oxo-2,6-dideoxy-L-allose (R08934, EC 5.1.3.-). Catalysed by NDP-hexose 5-epimerase: XF36_05020.
  3-Aminopropanal <=> beta-Alanine. 3-Aminopropanal + NAD+ + H2O <=> beta-Alanine + NADH + H+ (R00904, EC 1.2.1.3). Catalysed by aldehyde dehydrogenase (NAD+): XF36_02715, XF36_03390, XF36_16195, XF36_16230, XF36_18570, XF36_23890, XF36_26535.
  8-Amino-7-(carboxyamino)nonanoate <=> Dethiobiotin. 8-Amino-7-(carboxyamino)nonanoate + ATP <=> Dethiobiotin + ADP + Orthophosphate (R12934, EC 6.3.3.3). Catalysed by dethiobiotin synthetase: XF36_15590.
  D-Glucose 1-phosphate <=> CDP-glucose. CTP + D-Glucose 1-phosphate <=> Diphosphate + CDP-glucose (R00956, EC 2.7.7.33). Catalysed by glucose-1-phosphate cytidylyltransferase: XF36_18675, XF36_21040.
  GDP-mannose <=> GDP-4-dehydro-6-deoxy-D-mannose. GDP-mannose <=> GDP-4-dehydro-6-deoxy-D-mannose + H2O (R00888, EC 4.2.1.47). Catalysed by GDPmannose 4,6-dehydratase: XF36_05000.
  1D-myo-Inositol 3-phosphate <=> myo-Inositol. 1D-myo-Inositol 3-phosphate + H2O <=> myo-Inositol + Orthophosphate (R01187, EC 3.1.3.25). Catalysed by myo-inositol-1(or 4)-monophosphatase: XF36_00625, XF36_14500, XF36_25105.
  L-Glutamyl 5-phosphate <=> L-Glutamate 5-semialdehyde. L-Glutamate 5-semialdehyde + Orthophosphate + NADP+ <=> L-Glutamyl 5-phosphate + NADPH + H+ (R03313, EC 1.2.1.41). Catalysed by glutamate-5-semialdehyde dehydrogenase: XF36_19865.
  1-Acyl-sn-glycerol 3-phosphate <=> Phosphatidate. Phosphatidate + CoA <=> 1-Acyl-sn-glycerol 3-phosphate + Acyl-CoA (R02241, EC 2.3.1.51). Catalysed by 1-acyl-sn-glycerol-3-phosphate acyltransferase: XF36_08085, XF36_13930, XF36_18715, XF36_27065.
  1,2-Diacyl-sn-glycerol <=> Triacylglycerol. Triacylglycerol + CoA <=> 1,2-Diacyl-sn-glycerol + Acyl-CoA (R02251, EC 2.3.1.20). Catalysed by wax synthase / diacylglycerol O-acyltransferase: XF36_02270, XF36_08205, XF36_18480.
  2,5-Dioxopentanoate <=> 2-Oxoglutarate. 2,5-Dioxopentanoate + NADP+ + H2O <=> 2-Oxoglutarate + NADPH + H+ (R00264, EC 1.2.1.3). Catalysed by aldehyde dehydrogenase (NAD+): XF36_02715, XF36_03390, XF36_16195, XF36_16230, XF36_18570, XF36_23890, XF36_26535.
  delta-Carotene <=> alpha-Carotene (R06962, EC 5.5.1.19). Catalysed by lycopene beta-cyclase: XF36_11050.
  3-(Methylthio)acryloyl-CoA <=> Methanethiol + Acetaldehyde. 3-(Methylthio)acryloyl-CoA + 2 H2O <=> Acetaldehyde + Methanethiol + CoA + CO2 (R10936, EC 4.2.1.155). Catalysed by (methylthio)acryloyl-CoA hydratase: XF36_04825.
  Prephenate <=> 3-(4-Hydroxyphenyl)pyruvate. Prephenate + NAD+ <=> 3-(4-Hydroxyphenyl)pyruvate + CO2 + NADH + H+ (R01728, EC 1.3.1.12). Catalysed by prephenate dehydrogenase: XF36_23615.
  Benzyl alcohol <=> Benzaldehyde. Benzyl alcohol + NAD+ <=> Benzaldehyde + NADH + H+ (R01763, EC 1.1.1.90). Catalysed by aryl-alcohol dehydrogenase: XF36_13810.
  Malonyl-CoA <=> 6-Methylsalicylate. Acetyl-CoA + 3 Malonyl-CoA + NADPH + H+ <=> 6-Methylsalicylate + 4 CoA + 3 CO2 + NADP+ + H2O (R07253, EC 2.3.1.165). Catalysed by 6-methylsalicylic acid synthase: XF36_29085.
  L-Arogenate <=> L-Phenylalanine. L-Arogenate <=> L-Phenylalanine + H2O + CO2 (R00691, EC 4.2.1.51, 4.2.1.91). Catalysed by cyclohexadienyl dehydratase: XF36_10260; prephenate dehydratase: XF36_24690.
  O-Acetyl-L-serine + Hydrogen sulfide <=> L-Cysteine. O-Acetyl-L-serine + Hydrogen sulfide <=> L-Cysteine + Acetate (R00897, EC 2.5.1.47). Catalysed by cysteine synthase: XF36_03680.
  D-Arginine <=> 5-Guanidino-2-oxopentanoate. D-Arginine + Acceptor + H2O <=> 5-Guanidino-2-oxopentanoate + Ammonia + Reduced acceptor (R11018, EC 1.4.99.6). Catalysed by D-arginine dehydrogenase: XF36_07930.
  UDP-N-acetyl-alpha-D-glucosamine <=> UDP-N-acetyl-D-mannosamine (R00420, EC 5.1.3.14). Catalysed by UDP-N-acetylglucosamine 2-epimerase (non-hydrolysing): XF36_26820.
  UDP-alpha-D-galactose <=> UDP-alpha-D-galactofuranose (R00505, EC 5.4.99.9). Catalysed by UDP-galactopyranose mutase: XF36_24885.
  Hexadecanoic acid <=> Palmitoyl-CoA. ATP + Hexadecanoic acid + CoA <=> AMP + Palmitoyl-CoA + Diphosphate (R01280, EC 6.2.1.3). Catalysed by long-chain-fatty-acid---CoA ligase: XF36_00460, XF36_00875, XF36_08045, XF36_19065, XF36_24805, XF36_29095.
  Ubiquinone + NADH + H+ => Ubiquinol + NAD+. Ubiquinone + NADH + H+ + 4 H+ <=> Ubiquinol + NAD+ + 4 H+ (R11945, EC 7.1.1.2). Catalysed by NADH-quinone oxidoreductase subunit A: XF36_00645; NADH-quinone oxidoreductase subunit B: XF36_00650; NADH-quinone oxidoreductase subunit C: XF36_00655; NADH-quinone oxidoreductase subunit D: XF36_00660; NADH-quinone oxidoreductase subunit E: XF36_00665; NADH-quinone oxidoreductase subunit F: XF36_00670; NADH-quinone oxidoreductase subunit G: XF36_00675; NADH-quinone oxidoreductase subunit H: XF36_00680; NADH-quinone oxidoreductase subunit I: XF36_00685; NADH-quinone oxidoreductase subunit J: XF36_00690; NADH-quinone oxidoreductase subunit K: XF36_00695; NADH-quinone oxidoreductase subunit L: XF36_00700; NADH-quinone oxidoreductase subunit M: XF36_00705; NADH-quinone oxidoreductase subunit N: XF36_00710.
  D-Ribose 5-phosphate <=> 5-Phospho-alpha-D-ribose 1-diphosphate. ATP + D-Ribose 5-phosphate <=> AMP + 5-Phospho-alpha-D-ribose 1-diphosphate (R01049, EC 2.7.6.1). Catalysed by ribose-phosphate pyrophosphokinase: XF36_21075.
  D-Ribose 5-phosphate + D-Glyceraldehyde 3-phosphate + L-Glutamine <=> Pyridoxal phosphate. D-Ribose 5-phosphate + D-Glyceraldehyde 3-phosphate + L-Glutamine <=> Pyridoxal phosphate + L-Glutamate + 3 H2O + Orthophosphate (R10089, EC 4.3.3.6). Catalysed by pyridoxal 5'-phosphate synthase pdxS subunit: XF36_11795; pyridoxal 5'-phosphate synthase pdxT subunit: XF36_11730.
  2-Oxoadipate <=> Glutaryl-CoA. 2-Oxoadipate + CoA + NAD+ <=> Glutaryl-CoA + CO2 + NADH + H+ (R01933, EC 1.2.1.-). Catalysed by dihydrolipoyl dehydrogenase: XF36_08770, XF36_10375; 2-oxoglutarate dehydrogenase E2 component (dihydrolipoamide succinyltransferase): XF36_06165.
  3-Dehydroshikimate <=> 3,4-Dihydroxybenzoate. 3-Dehydroshikimate <=> 3,4-Dihydroxybenzoate + H2O (R01627, EC 4.2.1.118). Catalysed by 3-dehydroshikimate dehydratase: XF36_10735.
  Malonyl-[acyl-carrier protein] + Hexadecanoyl-[acp] <=> 3-Oxostearoyl-[acp]. Hexadecanoyl-[acp] + Malonyl-[acyl-carrier protein] <=> 3-Oxostearoyl-[acp] + Acyl-carrier protein + CO2 (R07762, EC 2.3.1.179). Catalysed by 3-oxoacyl-[acyl-carrier-protein] synthase II: XF36_05990.
  3-Oxostearoyl-[acp] <=> (3R)-3-Hydroxyoctadecanoyl-[acyl-carrier protein]. 3-Oxostearoyl-[acp] + NADPH + H+ <=> (3R)-3-Hydroxyoctadecanoyl-[acyl-carrier protein] + NADP+ (R07763, EC 1.1.1.100). Catalysed by 3-oxoacyl-[acyl-carrier protein] reductase: XF36_09005, XF36_09265, XF36_09975, XF36_18365, XF36_25120, fabG, XF36_28345.
  CoA <=> Acyl-carrier protein. CoA + Apo-[acyl-carrier protein] <=> Adenosine 3',5'-bisphosphate + Acyl-carrier protein (R01625, EC 2.7.8.-). Catalysed by 4'-phosphopantetheinyl transferase: XF36_07920.
  Acyl-carrier protein <=> Pantetheine 4'-phosphate. Acyl-carrier protein + H2O <=> Pantetheine 4'-phosphate + Apo-[acyl-carrier protein] (R01623, EC 3.1.4.14). Catalysed by [acyl-carrier-protein] phosphodiesterase: XF36_08975.
  Acetoacetyl-CoA <=> Acetoacetate. Succinyl-CoA + Acetoacetate <=> Succinate + Acetoacetyl-CoA (R00410, EC 2.8.3.5). Catalysed by 3-oxoacid CoA-transferase subunit A: XF36_07945; 3-oxoacid CoA-transferase subunit B: XF36_07940.
  Acetoacetyl-CoA <=> Acetoacetate. ATP + Acetoacetate + CoA <=> AMP + Diphosphate + Acetoacetyl-CoA (R01357, EC 6.2.1.16). Catalysed by acetoacetyl-CoA synthetase: XF36_24180, XF36_27620.
  Acetoacetyl-CoA <=> (S)-3-Hydroxybutanoyl-CoA. (S)-3-Hydroxybutanoyl-CoA + NADP+ <=> Acetoacetyl-CoA + NADPH + H+ (R01976, EC 1.1.1.157). Catalysed by 3-hydroxybutyryl-CoA dehydrogenase: XF36_03240, XF36_04500, XF36_19310, XF36_21835.
  (S)-3-Hydroxybutanoyl-CoA <=> (R)-3-Hydroxybutanoyl-CoA (R03276, EC 5.1.2.3). Catalysed by 3-hydroxyacyl-CoA dehydrogenase / enoyl-CoA hydratase / 3-hydroxybutyryl-CoA epimerase: XF36_22005.
  (R)-3-Hydroxybutanoyl-CoA <=> Poly-beta-hydroxybutyrate. n (R)-3-Hydroxybutanoyl-CoA <=> Poly-beta-hydroxybutyrate + n CoA (R04254, EC 2.3.1.304). Catalysed by poly[(R)-3-hydroxyalkanoate] polymerase subunit PhaC: XF36_14925, XF36_15125.
  Butanoyl-CoA <=> Crotonoyl-CoA. Butanoyl-CoA + NADP+ <=> Crotonoyl-CoA + NADPH + H+ (R09738, EC 1.3.1.86). Catalysed by crotonyl-CoA reductase: XF36_19290.
  Cholesterol <=> 7-Dehydrocholesterol. Cholesterol + Oxygen + NADH + H+ <=> 7-Dehydrocholesterol + NAD+ + 2 H2O (R11007, EC 1.14.19.21). Catalysed by cholesterol 7-desaturase: XF36_05215.
  Cholesterol <=> 7-Dehydrocholesterol. Cholesterol + Oxygen + NADPH + H+ <=> 7-Dehydrocholesterol + NADP+ + 2 H2O (R11008, EC 1.14.19.21). Catalysed by cholesterol 7-desaturase: XF36_05215.
  3-Oxopropanoate <=> beta-Alanine. beta-Alanine + 2-Oxoglutarate <=> 3-Oxopropanoate + L-Glutamate (R00908, EC 2.6.1.19). Catalysed by 4-aminobutyrate aminotransferase: XF36_20200.
  Propanoyl-CoA <=> 2-Methylacetoacetyl-CoA. Propanoyl-CoA + Acetyl-CoA <=> CoA + 2-Methylacetoacetyl-CoA (R00927, EC 2.3.1.16). Catalysed by acetyl-CoA acyltransferase: XF36_03875, XF36_12265, XF36_18330.
  Propanoyl-CoA <=> Enzyme N6-(S-propyldihydrolipoyl)lysine. Propanoyl-CoA + Enzyme N6-(dihydrolipoyl)lysine <=> CoA + Enzyme N6-(S-propyldihydrolipoyl)lysine (R10998, EC 2.3.1.168). Catalysed by 2-oxoisovalerate dehydrogenase E2 component (dihydrolipoyl transacylase): XF36_05695, XF36_27310.
  2-Chloro-3-oxoadipate <=> 2,5-Dichloro-4-oxohex-2-enedioate. 2,5-Dichloro-4-oxohex-2-enedioate + 2 NADH + 2 H+ <=> 2-Chloro-3-oxoadipate + Hydrochloric acid + 2 NAD+ (R06848, EC 1.3.1.32). Catalysed by maleylacetate reductase: XF36_06620.
  2,5-Dichloro-4-oxohex-2-enedioate <=> 2,5-Dichloro-carboxymethylenebut-2-en-4-olide. 2,5-Dichloro-carboxymethylenebut-2-en-4-olide + H2O <=> 2,5-Dichloro-4-oxohex-2-enedioate (R06835, EC 3.1.1.45). Catalysed by carboxymethylenebutenolidase: XF36_00605, XF36_03965, XF36_15095, XF36_15390, XF36_24195.
  L-Glutamate <=> L-Glutamine. L-Glutamine + H2O <=> L-Glutamate + Ammonia (R00256, EC 3.5.1.2, 6.3.5.5). Catalysed by glutaminase: XF36_10495, XF36_10505; carbamoyl-phosphate synthase large subunit: carB; phosphoribosylformylglycinamidine synthase subunit PurQ / glutaminase: XF36_22885.
  L-Glutamate <=> D-Glutamate (R00260, EC 5.1.1.3). Catalysed by glutamate racemase: XF36_03580.
  2-Oxoglutarate <=> L-Glutamate. 2 L-Glutamate + NADP+ <=> L-Glutamine + 2-Oxoglutarate + NADPH + H+ (R00114, EC 1.4.1.13). Catalysed by glutamate synthase (NADPH) large chain: XF36_03160, XF36_17310; glutamate synthase (NADPH) small chain: gltD.
  L-Glutamate <=> (S)-1-Pyrroline-5-carboxylate. (S)-1-Pyrroline-5-carboxylate + NAD+ + 2 H2O <=> L-Glutamate + NADH + H+ (R00707, EC 1.2.1.88). Catalysed by RHH-type transcriptional regulator, proline utilization regulon repressor / proline dehydrogenase / delta 1-pyrroline-5-carboxylate dehydrogenase: XF36_09515.
  2-Oxoglutarate <=> L-Glutamate. L-Glutamate + NAD+ + H2O <=> 2-Oxoglutarate + Ammonia + NADH + H+ (R00243, EC 1.4.1.2, 1.4.1.3). Catalysed by glutamate dehydrogenase (NAD(P)+): XF36_07605; glutamate dehydrogenase: XF36_06700.
  Glycine + 2-Oxoglutarate <=> Glyoxylate + L-Glutamate. Glycine + H2O + Oxygen <=> Glyoxylate + Ammonia + Hydrogen peroxide (R00366, EC 1.4.3.3). Catalysed by D-amino-acid oxidase: XF36_00345.
  Glyoxylate <=> 2-Hydroxy-3-oxopropanoate. 2 Glyoxylate <=> 2-Hydroxy-3-oxopropanoate + CO2 (R00013, EC 4.1.1.47). Catalysed by tartronate-semialdehyde synthase: XF36_13175.
  L-erythro-4-Hydroxyglutamate <=> L-1-Pyrroline-3-hydroxy-5-carboxylate. L-1-Pyrroline-3-hydroxy-5-carboxylate + NAD+ + 2 H2O <=> L-erythro-4-Hydroxyglutamate + NADH + H+ (R04444, EC 1.2.1.88). Catalysed by RHH-type transcriptional regulator, proline utilization regulon repressor / proline dehydrogenase / delta 1-pyrroline-5-carboxylate dehydrogenase: XF36_09515.
  L-erythro-4-Hydroxyglutamate <=> L-1-Pyrroline-3-hydroxy-5-carboxylate. L-1-Pyrroline-3-hydroxy-5-carboxylate + NADP+ + 2 H2O <=> L-erythro-4-Hydroxyglutamate + NADPH + H+ (R04445, EC 1.2.1.88). Catalysed by RHH-type transcriptional regulator, proline utilization regulon repressor / proline dehydrogenase / delta 1-pyrroline-5-carboxylate dehydrogenase: XF36_09515.
  L-erythro-4-Hydroxyglutamate <=> L-4-Hydroxyglutamate semialdehyde. L-erythro-4-Hydroxyglutamate + NADH + H+ <=> L-4-Hydroxyglutamate semialdehyde + NAD+ + H2O (R05051, EC 1.2.1.88). Catalysed by RHH-type transcriptional regulator, proline utilization regulon repressor / proline dehydrogenase / delta 1-pyrroline-5-carboxylate dehydrogenase: XF36_09515.
  Glyoxylate <=> Glycolate. Glycolate + Acceptor <=> Glyoxylate + Reduced acceptor (R00476, EC 1.1.99.14). Catalysed by glycolate dehydrogenase FAD-linked subunit: XF36_04740, XF36_06795; glycolate dehydrogenase FAD-binding subunit: XF36_06790; glycolate dehydrogenase iron-sulfur subunit: XF36_06785.
  L-Serine + Glyoxylate <=> Glycine + Hydroxypyruvate. L-Serine + Pyruvate <=> Hydroxypyruvate + L-Alanine (R00585, EC 2.6.1.51). Catalysed by alanine-glyoxylate transaminase / serine-glyoxylate transaminase / serine-pyruvate transaminase: XF36_07780.
  Hydroxypyruvate <=> 2-Hydroxy-3-oxopropanoate (R01394, EC 5.3.1.22). Catalysed by hydroxypyruvate isomerase: XF36_13165.
  Glycine <=> L-Threonine. L-Threonine <=> Glycine + Acetaldehyde (R00751, EC 4.1.2.48). Catalysed by threonine aldolase: XF36_22960.
  Ammonia <=> Carbamoyl phosphate. ATP + Ammonia + HCO3- <=> ADP + Carbamoyl phosphate + H2O (R00150, EC 2.7.2.2). Catalysed by carbamate kinase: XF36_23340.
  Carbamoyl phosphate + Oxamate <=> Oxalureate. Carbamoyl phosphate + Oxamate <=> Orthophosphate + Oxalureate (R02937, EC 2.1.3.5). Catalysed by oxamate carbamoyltransferase subunit AllF: XF36_23405.
  Pyruvate <=> (S)-Lactate. (S)-Lactate + 2 Ferricytochrome c <=> Pyruvate + 2 Ferrocytochrome c + 2 H+ (R00196, EC 1.1.2.3). Catalysed by L-lactate dehydrogenase (cytochrome): XF36_02260.
  (S)-Lactate <=> Acetate. (S)-Lactate + Oxygen <=> Acetate + CO2 + H2O (R00319, EC 1.13.12.4). Catalysed by lactate 2-monooxygenase: XF36_16465.
  Acetate <=> Acetyl adenylate. ATP + Acetate <=> Diphosphate + Acetyl adenylate (R00316, EC 6.2.1.1). Catalysed by acetyl-CoA synthetase: XF36_07840, XF36_12780, XF36_21645, XF36_23000.
  Acetyl adenylate <=> Acetyl-CoA. Acetyl adenylate + CoA <=> AMP + Acetyl-CoA (R00236, EC 6.2.1.1). Catalysed by acetyl-CoA synthetase: XF36_07840, XF36_12780, XF36_21645, XF36_23000.
  Acetaldehyde <=> Acetate. Acetaldehyde + NAD+ + H2O <=> Acetate + NADH + H+ (R00710, EC 1.2.1.3). Catalysed by aldehyde dehydrogenase (NAD+): XF36_02715, XF36_03390, XF36_16195, XF36_16230, XF36_18570, XF36_23890, XF36_26535.
  Acetaldehyde <=> Acetate. Acetaldehyde + NADP+ + H2O <=> Acetate + NADPH + H+ (R00711, EC 1.2.1.-). Catalysed by aldehyde dehydrogenase: XF36_26335.
  (R)-Lactate <=> Methylglyoxal. (R)-Lactate <=> Methylglyoxal + H2O (R09796, EC 4.2.1.130). Catalysed by D-lactate dehydratase / protein deglycase: XF36_09380.
  Acetyl phosphate <=> Acetate. Acetyl phosphate + H2O <=> Acetate + Orthophosphate (R00317, EC 3.6.1.7). Catalysed by acylphosphatase: XF36_07075.
  Pyruvate <=> (R)-Lactate. (R)-Lactate + Acceptor <=> Pyruvate + Reduced acceptor (R00297, EC 1.1.99.6). Catalysed by D-lactate dehydrogenase: XF36_15885.
  Pyruvate <=> L-Cysteine. L-Cysteine + H2O <=> Hydrogen sulfide + Pyruvate + Ammonia (R00782, EC 4.4.1.1). Catalysed by cystathionine gamma-lyase: XF36_18705.
  L-Cystine <=> Thiocysteine. L-Cystine + H2O <=> Pyruvate + Ammonia + Thiocysteine (R02408, EC 4.4.1.1). Catalysed by cystathionine gamma-lyase: XF36_18705.
  D-Alanine <=> D-Alanyl-D-alanine. ATP + 2 D-Alanine <=> ADP + Orthophosphate + D-Alanyl-D-alanine (R01150, EC 6.3.2.4). Catalysed by D-alanine-D-alanine ligase: XF36_06745, XF36_25435.
  Pyruvate <=> Mercaptopyruvate. Mercaptopyruvate + Thioredoxin <=> Hydrogen sulfide + Pyruvate + Thioredoxin disulfide (R03105, EC 2.8.1.2). Catalysed by thiosulfate/3-mercaptopyruvate sulfurtransferase: XF36_01890, XF36_08585, XF36_22805, XF36_26515.
  Pyruvate <=> Acetate. Pyruvate + Ubiquinone + H2O <=> Acetate + Ubiquinol + CO2 (R03145, EC 1.2.5.1). Catalysed by pyruvate dehydrogenase (quinone): XF36_05305.
  L-Cysteine + [Enzyme]-cysteine <=> [Enzyme]-S-sulfanylcysteine. [Enzyme]-cysteine + L-Cysteine <=> [Enzyme]-S-sulfanylcysteine + L-Alanine (R07460, EC 2.8.1.7). Catalysed by cysteine desulfurase: XF36_19020.
  3-Sulfino-L-alanine <=> Hypotaurine. 3-Sulfino-L-alanine <=> Hypotaurine + CO2 (R02466, EC 4.1.1.15). Catalysed by glutamate decarboxylase: XF36_09185.
  Taurine <=> L-Cysteate. L-Cysteate <=> Taurine + CO2 (R01682, EC 4.1.1.15). Catalysed by glutamate decarboxylase: XF36_09185.
  Phosphoenolpyruvate <=> Pyruvate. Nucleoside triphosphate + Pyruvate <=> NDP + Phosphoenolpyruvate (R02320, EC 2.7.1.40). Catalysed by pyruvate kinase: XF36_15400.
  Enolpyruvoyl-2-diphospho-5'-guanosine <=> Dehydro coenzyme F420-0. Enolpyruvoyl-2-diphospho-5'-guanosine + 7,8-Didemethyl-8-hydroxy-5-deazariboflavin <=> GMP + Dehydro coenzyme F420-0 (R12648, EC 2.7.8.28). Catalysed by LPPG:FO 2-phospho-L-lactate transferase: XF36_02095.
